Methane metabolism in Listeria monocytogenes serotype 4b str. 10-0809
Subsystem of 1196162.3 (emmamglass/PATHGENN), a genome-scale metabolic model of Listeria monocytogenes serotype 4b str. 10-0809. It holds 7 reactions and 11 genes.
The model file names no subsystems; reactions are grouped by the subsystem or pathway that their identifiers have in BiGG, VMH, KEGG or MetaCyc, so a group may be only a fragment of its pathway.
Gene identifiers with a prefix, such as lmf:LMOf2365_2167, appear to be sequence matches in KEGG and can belong to other species.

- Glyceraldehyde3-phosphate + Glycerone-phosphate <=> D-fructose-1,6-bisphosphate in the cytosol. Fructose-Bisphosphate Aldolase, Putative (EC 4.1.2.13), encoded by lmf:LMOf2365_2167 or lmf:LMOf2365_0379 or lmf:LMOf2365_2168.
- H2O + D-fructose-1,6-bisphosphate <=> Phosphate + D-fructose-6-phosphate in the cytosol. Fructose-1,6-Bisphosphatase, Putative / D-Fructose-1,6-Bisphosphate 1-Phosphohydrolase, Putative / Fbpase, Putative (EC 3.1.3.11), encoded by lmf:LMOf2365_0847.
- D-arabino-6-Phospho-hex-3-ulose <=> D-fructose-6-phosphate in the cytosol. D-Arabino-Hex-3-Ulose-6-Phosphate Isomerase (EC 5.3.1.27), encoded by jeo:JMA_08730 or ciu:G4D55_20120.
- ATP + D-fructose-6-phosphate <=> ADP + H+ + D-fructose-1,6-bisphosphate in the cytosol. Phosphofructokinase (EC 2.7.1.11), encoded by lmo:lmo1571.
- H4MPT + L-Serine <=> 5,10-Methylenetetrahydromethanopterin + H2O + Glycine in the cytosol. 5,10-methylenetetrahydromethanopterin:glycine hydroxymethyltransferase (EC 2.1.2.-, 2.1.2.1), encoded by lmf:LMOf2365_2512 or rgl:CS053_14505.
- 7,8-didemethyl-8-hydroxy-5-deazariboflavin + lactyl-(2)-diphospho-(5')-guanosine => 10-[(2S,3S,4R)-5-{[(1S)-1-carboxylatoethyl phosphonato]oxy}-2,3,4-trihydroxypentyl]-8-hydroxy- 2,4-dioxo-2H,3H,4H,10H-pyrimido[4,5-b]quinolin-3-ide + H+ + GMP in the cytosol. (2S)-Lactyl-2-Diphospho-5'-Guanosine:7,8-Didemethyl-8-Hydroxy-5-Deazariboflavin Lactylphosphotransferase (EC 2.7.8.28), encoded by mfv:Mfer_0319.
- S-Formylglutathione + H2O <=> GSH + Formate + H+ in the cytosol. S-FORMYLGLUTATHIONE-HYDROLASE-RXN (EC 3.1.2.12), encoded by oai:OLEAN_C09750.

Genes: lmf:LMOf2365_2167, lmf:LMOf2365_0379, lmf:LMOf2365_2168, lmf:LMOf2365_0847, lmf:LMOf2365_2512, rgl:CS053_14505, jeo:JMA_08730, ciu:G4D55_20120, mfv:Mfer_0319, oai:OLEAN_C09750, lmo:lmo1571